D-Amino acid metabolism - Bifidobacterium dentium JCM 1195 = DSM 20436
KEGG pathway bdn00470
Organism: Bifidobacterium dentium JCM 1195 = DSM 20436 (Prokaryotes > Bacteria > Actinomycetota > Bifidobacterium)
The steps and any description are KEGG's general ones. This genome's genes are matched to them by orthology.
Class: Metabolism > Metabolism of other amino acids

Reactions:
- L-Alanine <=> D-Alanine (R00401, EC 5.1.1.1). Catalysed by alanine racemase: BBDE_0648.
- D-Alanine => D-Alanyl-D-alanine. ATP + 2 D-Alanine <=> ADP + Orthophosphate + D-Alanyl-D-alanine (R01150, EC 6.3.2.4). Catalysed by D-alanine-D-alanine ligase: BBDE_0270.
- L-Aspartate <=> D-Aspartate (R00491, EC 5.1.1.13). Catalysed by aspartate racemase: BBDE_1448.
- D-Glutamate => 5-Oxo-D-proline. D-Glutamate <=> 5-Oxo-D-proline + H2O (R01583, EC 4.2.1.48). Catalysed by D-glutamate cyclase: BBDE_0098.
- D-Glutamate => UDP-N-acetylmuramoyl-L-alanyl-D-glutamate. ATP + UDP-N-acetylmuramoyl-L-alanine + D-Glutamate <=> ADP + Orthophosphate + UDP-N-acetylmuramoyl-L-alanyl-D-glutamate (R02783, EC 6.3.2.9). Catalysed by UDP-N-acetylmuramoylalanine--D-glutamate ligase: BBDE_1465.
- L-Glutamate <=> D-Glutamate (R00260, EC 5.1.1.3). Catalysed by glutamate racemase: BBDE_1548.
- LL-2,6-Diaminoheptanedioate <=> meso-2,6-Diaminoheptanedioate (R02735, EC 5.1.1.7). Catalysed by diaminopimelate epimerase: BBDE_1547.
- meso-2,6-Diaminoheptanedioate => L-Lysine. meso-2,6-Diaminoheptanedioate <=> L-Lysine + CO2 (R00451, EC 4.1.1.20). Catalysed by diaminopimelate decarboxylase: BBDE_1821.

Compounds on the reference map, across all species:
Pyruvate; L-Glutamate; 2-Oxoglutarate; Oxaloacetate; Glycine; L-Alanine; L-Lysine; L-Aspartate; L-Arginine; L-Glutamine; L-Serine; L-Methionine; L-Ornithine; L-Phenylalanine; Acetaldehyde; L-Cysteine; D-Alanine; Putrescine; L-Histidine; L-Proline; Phenylpyruvate; L-Threonine; D-Glutamate; D-Aspartate; 5-Aminopentanoate; 2,5-Dioxopentanoate; D-Ornithine; N-Acetyl-L-glutamate; LL-2,6-Diaminoheptanedioate; meso-2,6-Diaminoheptanedioate; UDP-N-acetylmuramoyl-L-alanyl-D-glutamate; D-Lysine; D-Serine; D-Proline; D-Arginine; D-Cysteine; D-Glutamine; D-Threonine; D-Methionine; D-Alanyl-D-alanine; 5-Amino-2-oxopentanoic acid; Hydroxyproline; 4-Methylthio-2-oxobutanoic acid; Bacitracin; Cadaverine; D-Lombricine; 5-Oxo-D-proline; D-Phenylalanine; N-Phospho-D-lombricine; 6-Amino-2-oxohexanoate; 2-Amino-4-oxopentanoic acid; cis-4-Hydroxy-D-proline; 1-Pyrroline-2-carboxylate; 5-Guanidino-2-oxopentanoate; 5-D-Glutamyl-D-glutamyl-peptide; (2R,4S)-2,4-Diaminopentanoate; O-D-Alanyl-poly(ribitol phosphate); 1-Pyrroline-4-hydroxy-2-carboxylate; D-Alanyl-alanyl-poly(glycerolphosphate); (2R,5S)-2,5-Diaminohexanoate; N-Acetyl-D-phenylalanine; 2-Amino-5-oxohexanoate; Linatine; 2-Oxo-4-hydroxy-5-aminovalerate; Pyrrole-2-carboxylate; D-Histidine; Staphylopine; (2S)-2-Amino-4-{[(1R)-1-carboxy-2-(1H-imidazol-4-yl)ethyl]amino}butanoate; N-Acetyl-D-glutamate

Related pathways:
- Glycolysis / Gluconeogenesis; Citrate cycle (TCA cycle); Alanine, aspartate and glutamate metabolism; Glycine, serine and threonine metabolism; Cysteine and methionine metabolism; Lysine biosynthesis; Lysine degradation; Arginine and proline metabolism; Histidine metabolism; Phenylalanine metabolism; Peptidoglycan biosynthesis; Pyruvate metabolism
